new_model_v3 (LewisLabUCSD/celegans_reconciliation): Glycerolipid metabolism
Organism: an organism or community that the file does not name
21 reactions and 38 genes.

1. Propane-1,2-diol:NAD+ 1-oxidoreductase (RC02577)
   NADP+ + Propylene glycol <-> H+ + NADPH + D-Lactaldehyde  (cytosol)
   Genes: Y39G8B.1

2. D-Glyceraldehyde:NAD+ oxidoreductase (RC01752)
   H2O + NAD+ + D-Glyceraldehyde <-> 2 H+ + NADH + D-glycerate  (cytosol)
   Genes: (K04F1.15 or T05H4.13) or F54D8.32

3. Glycerol:NAD+ oxidoreductase (RC01036)
   H+ + NADH + D-Glyceraldehyde <-> NAD+ + Glycerol  (cytosol)
   Genes: Y39G8B.1

4. Glycerol:NADP+ oxidoreductase (RC01041)
   H+ + NADPH + D-Glyceraldehyde <-> NADP+ + Glycerol  (cytosol)
   Genes: Y39G8B.1 or C56G3.2

5. ATP:glycerol 3-phosphotransferase (RC00847)
   ATP + Glycerol -> ADP + H+ + Glycerol 3-phosphate  (cytosol)
   Genes: R11F4.1

6. acyl-CoA:sn-glycerol-3-phosphate 1-O-acyltransferase (acting on Rtotal group) (RC00851)
   Glycerol 3-phosphate + R total Coenzyme A -> CoA + Lysophosphatidic acid (phospholipids)  (cytosol)
   Genes: F08F3.2 or (F49H12.6 or R07E3.5)

7. acyl-CoA:1-acyl-sn-glycerol-3-phosphate 2-O-acyltransferase (Rtotal2 group) (RC02241)
   Lysophosphatidic acid (phospholipids) + R total 2 coenzyme A -> CoA + Phosphatidic acid (phospholipids)  (cytosol)
   Genes: ((T05H4.1 or ZK40.1 or F55A11.5) or (F59F4.4 or T06E8.1) or (C54G7.2 or C08F8.4 or ZK550.1)) or F59F4.41

8. 1,2-diacyl-sn-glycerol 3-phosphate phosphohydrolase (acting on phospholipids) (RC02239)
   H2O + Phosphatidic acid (phospholipids) -> Phosphate + diacylglycerol (phospholipids)  (cytosol)
   Genes: (F13E6.5 or F53C3.13 or T28D9.3) or H37A05.1

9. ATP:1,2-diacylglycerol 3-phosphotransferase (acting on phospholipid components) (RC02240)
   ATP + diacylglycerol (phospholipids) -> ADP + H+ + Phosphatidic acid (phospholipids)  (cytosol)
   Genes: C09E10.2 or F46H6.2 or F54G8.2 or F42A9.1 or K06A1.6

10. acyl-CoA:sn-glycerol-3-phosphate 1-O-acyltransferase (acting on Rtotal4 group) (RCC0079)
   Glycerol 3-phosphate + R total 4 coenzyme A -> CoA + Lysophosphatidic acid (TAG)  (cytosol)
   Genes: F08F3.2 or (F49H12.6 or R07E3.5)

11. acyl-CoA:1-acyl-sn-glycerol-3-phosphate 2-O-acyltransferase (Rtotal5 group) (RCC0080)
   R total 5 coenzyme A + Lysophosphatidic acid (TAG) -> CoA + Phosphatidic acid (TAG)  (cytosol)
   Genes: ((T05H4.1 or ZK40.1 or F55A11.5) or (F59F4.4 or T06E8.1) or (C54G7.2 or C08F8.4 or ZK550.1)) or F59F4.41

12. 1,2-diacyl-sn-glycerol 3-phosphate phosphohydrolase (acting on TAG) (RCC0081)
   H2O + Phosphatidic acid (TAG) -> Phosphate + diacylglycerol (TAG)  (cytosol)
   Genes: (F13E6.5 or F53C3.13 or T28D9.3) or H37A05.1

13. acyl-CoA:1,2-diacyl-sn-glycerol O-acyltransferase (RC02251)
   R total 3 Coenzyme A + diacylglycerol (TAG) -> CoA + triacylglycerol  (cytosol)
   Genes: H19N07.4

14. Triacylglycerol acylhydrolase (RC02250)
   H2O + triacylglycerol -> H+ + diacylglycerol (TAG) + R total 3 position  (cytosol)
   Genes: C05D11.7 or C46C11.1

15. ATP:1,2-diacylglycerol 3-phosphotransferase (acting on neutral lipid components) (RCC0082)
   ATP + diacylglycerol (TAG) -> ADP + H+ + Phosphatidic acid (TAG)  (cytosol)
   Genes: C09E10.2 or F46H6.2 or F54G8.2 or F42A9.1 or K06A1.6

16. 1,2-diacyl-sn-glycerol acylhydrolase (RC02687)
   H2O + diacylglycerol (TAG) -> H+ + monoacylglycerol 2 + R total 5 position  (cytosol)
   Genes: C05D11.7 or C46C11.1

17. 1-acylglycerol acylhydrolase (RC01351)
   H2O + monoacylglycerol 2 <-> H+ + Glycerol + R total 4 position  (cytosol)
   Genes: Y97E10AL.2

18. Acyl-CoA:2-acylglycerol O-acyltransferase (RC03755)
   monoacylglycerol 2 + R total 5 coenzyme A -> CoA + diacylglycerol (TAG)  (cytosol)
   Genes: ((K07B1.4 or Y53G8B.2) or W01A11.2) or F59A1.10

19. ATP:acylglycerol 3-phosphotransferase (RC02757)
   ATP + monoacylglycerol 2 -> ADP + H+ + Lysophosphatidic acid (TAG)  (cytosol)
   Genes: F52C9.3

20. triglyceride (fat) sink (SNK0014)
   triacylglycerol ->  (cytosol)
   Genes: NA

21. ATP:glycerone phosphotransferase (RC01011)
   ATP + Dihydroxyacetone -> ADP + H+ + Dihydroxyacetone phosphate  (cytosol)
   Genes: W02H5.8

Genes: Y39G8B.1, F08F3.2, F49H12.6, R07E3.5, T05H4.1, ZK40.1, F55A11.5, F59F4.4, T06E8.1, C54G7.2, C08F8.4, ZK550.1, F59F4.41, F13E6.5, F53C3.13, T28D9.3, H37A05.1, C09E10.2, F46H6.2, F54G8.2, F42A9.1, K06A1.6, K04F1.15, T05H4.13, F54D8.32, C56G3.2, R11F4.1, H19N07.4, W02H5.8, Y97E10AL.2, K07B1.4, Y53G8B.2, W01A11.2, F59A1.10, C05D11.7, C46C11.1, F52C9.3, NA